ecModel_batch (SysBioChalmers/EnzymeConstrained_humanModels): Beta oxidation of even-chain fatty acids (mitochondrial) (part 1 of 2)
Organism: Homo sapiens
311 reactions and 12 genes.

1. (arm)
   docosanoyl-CoA + FAD → pmet_HMR_3107  (mitochondria)
   Genes: ACADVL or ACADM or ACAD9

2. (No1)
   6.825e-06 prot_P49748 [extracellular] + pmet_HMR_3107 [mitochondria] → (2E)-docosenoyl-CoA [mitochondria] + FADH2 [mitochondria]
   Genes: ACADVL

3. (No1)
   (2E)-docosenoyl-CoA [mitochondria] + H2O [mitochondria] + 4.9017e-08 prot_P30084 [extracellular] + 4.9017e-08 prot_P40939 [extracellular] + 4.9017e-08 prot_Q08426 [extracellular] → 3-hydroxydocosanoyl-CoA [mitochondria]
   Genes: HADHA and EHHADH and ECHS1

4. (No1)
   3-hydroxydocosanoyl-CoA [mitochondria] + NAD+ [mitochondria] + 1.5288e-07 prot_P40939 [extracellular] + 1.5288e-07 prot_Q16836 [extracellular] + 1.5288e-07 prot_Q99714 [extracellular] → 3-oxodocosanoyl-CoA [mitochondria] + H+ [mitochondria] + NADH [mitochondria]
   Genes: HSD17B10 and HADHA and HADH

5. (No1)
   3-oxodocosanoyl-CoA [mitochondria] + CoA [mitochondria] + 1.8769e-05 prot_P40939 [extracellular] + 1.8769e-05 prot_P42765 [extracellular] + 1.8769e-05 prot_P55084 [extracellular] → acetyl-CoA [mitochondria] + eicosanoyl-CoA [mitochondria]
   Genes: HADHA and HADHB and ACAA2

6. (arm)
   eicosanoyl-CoA + FAD → pmet_HMR_3111  (mitochondria)
   Genes: ACADVL or ACADM or ACAD9

7. (No1)
   6.825e-06 prot_P49748 [extracellular] + pmet_HMR_3111 [mitochondria] → (2E)-eicosenoyl-CoA [mitochondria] + FADH2 [mitochondria]
   Genes: ACADVL

8. (No1)
   (2E)-eicosenoyl-CoA [mitochondria] + H2O [mitochondria] + 4.9017e-08 prot_P30084 [extracellular] + 4.9017e-08 prot_P40939 [extracellular] + 4.9017e-08 prot_Q08426 [extracellular] → 3-hydroxyeicosanoyl-CoA [mitochondria]
   Genes: HADHA and EHHADH and ECHS1

9. (No1)
   3-hydroxyeicosanoyl-CoA [mitochondria] + NAD+ [mitochondria] + 1.5288e-07 prot_P40939 [extracellular] + 1.5288e-07 prot_Q16836 [extracellular] + 1.5288e-07 prot_Q99714 [extracellular] → 3-oxoeicosanoyl-CoA [mitochondria] + H+ [mitochondria] + NADH [mitochondria]
   Genes: HSD17B10 and HADHA and HADH

10. (No1)
   3-oxoeicosanoyl-CoA [mitochondria] + CoA [mitochondria] + 1.8769e-05 prot_P40939 [extracellular] + 1.8769e-05 prot_P42765 [extracellular] + 1.8769e-05 prot_P55084 [extracellular] → acetyl-CoA [mitochondria] + stearoyl-CoA [mitochondria]
   Genes: HADHA and HADHB and ACAA2

11. (arm)
   FAD + stearoyl-CoA → pmet_HMR_3115  (mitochondria)
   Genes: ACADVL or ACADM or ACAD9

12. (No1)
   6.825e-06 prot_P49748 [extracellular] + pmet_HMR_3115 [mitochondria] → (2E)-octadecenoyl-CoA [mitochondria] + FADH2 [mitochondria]
   Genes: ACADVL

13. (No1)
   (2E)-octadecenoyl-CoA [mitochondria] + H2O [mitochondria] + 4.9017e-08 prot_P30084 [extracellular] + 4.9017e-08 prot_P40939 [extracellular] + 4.9017e-08 prot_Q08426 [extracellular] → 3-hydroxyoctadecanoyl-CoA [mitochondria]
   Genes: HADHA and EHHADH and ECHS1

14. (No1)
   3-hydroxyoctadecanoyl-CoA [mitochondria] + NAD+ [mitochondria] + 1.5288e-07 prot_P40939 [extracellular] + 1.5288e-07 prot_Q16836 [extracellular] + 1.5288e-07 prot_Q99714 [extracellular] → 3-oxooctadecanoyl-CoA [mitochondria] + H+ [mitochondria] + NADH [mitochondria]
   Genes: HSD17B10 and HADHA and HADH

15. (No1)
   3-oxooctadecanoyl-CoA [mitochondria] + CoA [mitochondria] + 1.8769e-05 prot_P40939 [extracellular] + 1.8769e-05 prot_P42765 [extracellular] + 1.8769e-05 prot_P55084 [extracellular] → acetyl-CoA [mitochondria] + palmitoyl-CoA [mitochondria]
   Genes: HADHA and HADHB and ACAA2

16. (arm)
   FAD + palmitoyl-CoA → pmet_HMR_3121  (mitochondria)
   Genes: ACADVL or ACADM or ACAD9

17. (No1)
   0.00012801 prot_P49748 [extracellular] + pmet_HMR_3121 [mitochondria] → (2E)-hexadecenoyl-CoA [mitochondria] + FADH2 [mitochondria]
   Genes: ACADVL

18. (No1)
   (2E)-hexadecenoyl-CoA [mitochondria] + H2O [mitochondria] + 4.9017e-08 prot_P30084 [extracellular] + 4.9017e-08 prot_P40939 [extracellular] + 4.9017e-08 prot_Q08426 [extracellular] → (S)-3-hydroxyhexadecanoyl-CoA [mitochondria]
   Genes: HADHA and EHHADH and ECHS1

19. (No1)
   (S)-3-hydroxyhexadecanoyl-CoA [mitochondria] + NAD+ [mitochondria] + 1.5288e-07 prot_P40939 [extracellular] + 1.5288e-07 prot_Q16836 [extracellular] + 1.5288e-07 prot_Q99714 [extracellular] → 3-oxopalmitoyl-CoA [mitochondria] + H+ [mitochondria] + NADH [mitochondria]
   Genes: HSD17B10 and HADHA and HADH

20. (No1)
   3-oxopalmitoyl-CoA [mitochondria] + CoA [mitochondria] + 1.8769e-05 prot_P40939 [extracellular] + 1.8769e-05 prot_P42765 [extracellular] + 1.8769e-05 prot_P55084 [extracellular] → acetyl-CoA [mitochondria] + myristoyl-CoA [mitochondria]
   Genes: HADHA and HADHB and ACAA2

21. (arm)
   FAD + myristoyl-CoA → pmet_HMR_3128  (mitochondria)
   Genes: ACADVL or ACADM or ACAD9

22. (No1)
   6.825e-06 prot_P49748 [extracellular] + pmet_HMR_3128 [mitochondria] → (2E)-tetradecenoyl-CoA [mitochondria] + FADH2 [mitochondria]
   Genes: ACADVL

23. (No1)
   (2E)-tetradecenoyl-CoA [mitochondria] + H2O [mitochondria] + 4.9017e-08 prot_P30084 [extracellular] + 4.9017e-08 prot_P40939 [extracellular] + 4.9017e-08 prot_Q08426 [extracellular] → (S)-3-hydroxytetradecanoyl-CoA [mitochondria]
   Genes: HADHA and EHHADH and ECHS1

24. (No1)
   (S)-3-hydroxytetradecanoyl-CoA [mitochondria] + NAD+ [mitochondria] + 1.5288e-07 prot_P40939 [extracellular] + 1.5288e-07 prot_Q16836 [extracellular] + 1.5288e-07 prot_Q99714 [extracellular] → 3-oxotetradecanoyl-CoA [mitochondria] + H+ [mitochondria] + NADH [mitochondria]
   Genes: HSD17B10 and HADHA and HADH

25. (No1)
   3-oxotetradecanoyl-CoA [mitochondria] + CoA [mitochondria] + 1.8769e-05 prot_P40939 [extracellular] + 1.8769e-05 prot_P42765 [extracellular] + 1.8769e-05 prot_P55084 [extracellular] → acetyl-CoA [mitochondria] + lauroyl-CoA [mitochondria]
   Genes: HADHA and HADHB and ACAA2

26. (arm)
   FAD + lauroyl-CoA → pmet_HMR_3135  (mitochondria)
   Genes: ACADVL or ACADM or ACAD9

27. (No1)
   6.825e-06 prot_P49748 [extracellular] + pmet_HMR_3135 [mitochondria] → (2E)-dodecenoyl-CoA [mitochondria] + FADH2 [mitochondria]
   Genes: ACADVL

28. (No1)
   (2E)-dodecenoyl-CoA [mitochondria] + H2O [mitochondria] + 4.9017e-08 prot_P30084 [extracellular] + 4.9017e-08 prot_P40939 [extracellular] + 4.9017e-08 prot_Q08426 [extracellular] → (S)-3-hydroxydodecanoyl-CoA [mitochondria]
   Genes: HADHA and EHHADH and ECHS1

29. (No1)
   (S)-3-hydroxydodecanoyl-CoA [mitochondria] + NAD+ [mitochondria] + 1.5288e-07 prot_P40939 [extracellular] + 1.5288e-07 prot_Q16836 [extracellular] + 1.5288e-07 prot_Q99714 [extracellular] → 3-oxododecanoyl-CoA [mitochondria] + H+ [mitochondria] + NADH [mitochondria]
   Genes: HSD17B10 and HADHA and HADH

30. (No1)
   3-oxododecanoyl-CoA [mitochondria] + CoA [mitochondria] + 1.8769e-05 prot_P40939 [extracellular] + 1.8769e-05 prot_P42765 [extracellular] + 1.8769e-05 prot_P55084 [extracellular] → acetyl-CoA [mitochondria] + decanoyl-CoA [mitochondria]
   Genes: HADHA and HADHB and ACAA2

31. (arm)
   decanoyl-CoA + FAD → pmet_HMR_3142  (mitochondria)
   Genes: ACADM or ACAD9

32. (No1)
   2.3742e-05 prot_P11310 [extracellular] + pmet_HMR_3142 [mitochondria] → (2E)-decenoyl-CoA [mitochondria] + FADH2 [mitochondria]
   Genes: ACADM

33. (No1)
   (2E)-decenoyl-CoA [mitochondria] + H2O [mitochondria] + 4.9017e-08 prot_P30084 [extracellular] + 4.9017e-08 prot_P40939 [extracellular] + 4.9017e-08 prot_Q08426 [extracellular] → (S)-hydroxydecanoyl-CoA [mitochondria]
   Genes: HADHA and EHHADH and ECHS1

34. (No1)
   (S)-hydroxydecanoyl-CoA [mitochondria] + NAD+ [mitochondria] + 1.5288e-07 prot_P40939 [extracellular] + 1.5288e-07 prot_Q16836 [extracellular] + 1.5288e-07 prot_Q99714 [extracellular] → 3-oxodecanoyl-CoA [mitochondria] + H+ [mitochondria] + NADH [mitochondria]
   Genes: HSD17B10 and HADHA and HADH

35. (No1)
   3-oxodecanoyl-CoA [mitochondria] + CoA [mitochondria] + 1.8769e-05 prot_P40939 [extracellular] + 1.8769e-05 prot_P42765 [extracellular] + 1.8769e-05 prot_P55084 [extracellular] → acetyl-CoA [mitochondria] + octanoyl-CoA [mitochondria]
   Genes: HADHA and HADHB and ACAA2

36. (arm)
   FAD + octanoyl-CoA → pmet_HMR_3149  (mitochondria)
   Genes: ACADM or ACAD9

37. (No1)
   1.4468e-05 prot_P11310 [extracellular] + pmet_HMR_3149 [mitochondria] → (2E)-octenoyl-CoA [mitochondria] + FADH2 [mitochondria]
   Genes: ACADM

38. (No1)
   (2E)-octenoyl-CoA [mitochondria] + H2O [mitochondria] + 4.9017e-08 prot_P30084 [extracellular] + 4.9017e-08 prot_P40939 [extracellular] + 4.9017e-08 prot_Q08426 [extracellular] → (S)-hydroxyoctanoyl-CoA [mitochondria]
   Genes: HADHA and EHHADH and ECHS1

39. (No1)
   (S)-hydroxyoctanoyl-CoA [mitochondria] + NAD+ [mitochondria] + 1.5288e-07 prot_P40939 [extracellular] + 1.5288e-07 prot_Q16836 [extracellular] + 1.5288e-07 prot_Q99714 [extracellular] → 3-oxooctanoyl-CoA [mitochondria] + H+ [mitochondria] + NADH [mitochondria]
   Genes: HSD17B10 and HADHA and HADH

40. (No1)
   3-oxooctanoyl-CoA [mitochondria] + CoA [mitochondria] + 1.8769e-05 prot_P40939 [extracellular] + 1.8769e-05 prot_P42765 [extracellular] + 1.8769e-05 prot_P55084 [extracellular] → acetyl-CoA [mitochondria] + hexanoyl-CoA [mitochondria]
   Genes: HADHA and HADHB and ACAA2

41. (No1)
   FAD [mitochondria] + hexanoyl-CoA [mitochondria] + 1.6534e-05 prot_P45954 [extracellular] → (2E)-hexenoyl-CoA [mitochondria] + FADH2 [mitochondria]
   Genes: ACADSB

42. (No1)
   (2E)-hexenoyl-CoA [mitochondria] + H2O [mitochondria] + 4.9017e-08 prot_P30084 [extracellular] + 4.9017e-08 prot_P40939 [extracellular] + 4.9017e-08 prot_Q08426 [extracellular] → (S)-hydroxyhexanoyl-CoA [mitochondria]
   Genes: HADHA and EHHADH and ECHS1

43. (No1)
   (S)-hydroxyhexanoyl-CoA [mitochondria] + NAD+ [mitochondria] + 1.5288e-07 prot_P40939 [extracellular] + 1.5288e-07 prot_Q16836 [extracellular] + 1.5288e-07 prot_Q99714 [extracellular] → 3-oxohexanoyl-CoA [mitochondria] + H+ [mitochondria] + NADH [mitochondria]
   Genes: HSD17B10 and HADHA and HADH

44. (No1)
   3-oxohexanoyl-CoA [mitochondria] + CoA [mitochondria] + 1.8769e-05 prot_P40939 [extracellular] + 1.8769e-05 prot_P42765 [extracellular] + 1.8769e-05 prot_P55084 [extracellular] → acetyl-CoA [mitochondria] + butyryl-CoA [mitochondria]
   Genes: HADHA and HADHB and ACAA2

45. (No2)
   2.8637e-08 prot_Q9H845 [extracellular] + pmet_HMR_3149 [mitochondria] → (2E)-octenoyl-CoA [mitochondria] + FADH2 [mitochondria]
   Genes: ACAD9

46. (No2)
   2.8637e-08 prot_Q9H845 [extracellular] + pmet_HMR_3142 [mitochondria] → (2E)-decenoyl-CoA [mitochondria] + FADH2 [mitochondria]
   Genes: ACAD9

47. (No2)
   1.4468e-05 prot_P11310 [extracellular] + pmet_HMR_3135 [mitochondria] → (2E)-dodecenoyl-CoA [mitochondria] + FADH2 [mitochondria]
   Genes: ACADM

48. (No3)
   2.8637e-08 prot_Q9H845 [extracellular] + pmet_HMR_3135 [mitochondria] → (2E)-dodecenoyl-CoA [mitochondria] + FADH2 [mitochondria]
   Genes: ACAD9

49. (No2)
   1.4468e-05 prot_P11310 [extracellular] + pmet_HMR_3128 [mitochondria] → (2E)-tetradecenoyl-CoA [mitochondria] + FADH2 [mitochondria]
   Genes: ACADM

50. (No3)
   2.8637e-08 prot_Q9H845 [extracellular] + pmet_HMR_3128 [mitochondria] → (2E)-tetradecenoyl-CoA [mitochondria] + FADH2 [mitochondria]
   Genes: ACAD9

51. (No2)
   1.4468e-05 prot_P11310 [extracellular] + pmet_HMR_3121 [mitochondria] → (2E)-hexadecenoyl-CoA [mitochondria] + FADH2 [mitochondria]
   Genes: ACADM

52. (No3)
   2.8637e-08 prot_Q9H845 [extracellular] + pmet_HMR_3121 [mitochondria] → (2E)-hexadecenoyl-CoA [mitochondria] + FADH2 [mitochondria]
   Genes: ACAD9

53. (No2)
   1.4468e-05 prot_P11310 [extracellular] + pmet_HMR_3115 [mitochondria] → (2E)-octadecenoyl-CoA [mitochondria] + FADH2 [mitochondria]
   Genes: ACADM

54. (No3)
   2.8637e-08 prot_Q9H845 [extracellular] + pmet_HMR_3115 [mitochondria] → (2E)-octadecenoyl-CoA [mitochondria] + FADH2 [mitochondria]
   Genes: ACAD9

55. (No2)
   1.4468e-05 prot_P11310 [extracellular] + pmet_HMR_3111 [mitochondria] → (2E)-eicosenoyl-CoA [mitochondria] + FADH2 [mitochondria]
   Genes: ACADM

56. (No3)
   2.8637e-08 prot_Q9H845 [extracellular] + pmet_HMR_3111 [mitochondria] → (2E)-eicosenoyl-CoA [mitochondria] + FADH2 [mitochondria]
   Genes: ACAD9

57. (No2)
   1.4468e-05 prot_P11310 [extracellular] + pmet_HMR_3107 [mitochondria] → (2E)-docosenoyl-CoA [mitochondria] + FADH2 [mitochondria]
   Genes: ACADM

58. (No3)
   2.8637e-08 prot_Q9H845 [extracellular] + pmet_HMR_3107 [mitochondria] → (2E)-docosenoyl-CoA [mitochondria] + FADH2 [mitochondria]
   Genes: ACAD9

59. (arm)
   (9E)-tetradecenoyl-CoA + 6 CoA + 5 FAD + 6 H2O + 6 NAD+ → pmet_HMR_3398  (mitochondria)
   Genes: ACAA1 or HSD17B10 or ACADVL or HADHA or ACADM or ECHS1 or HADHB or HADH or ACAA2 or ACAD9

60. (No1)
   1.8769e-05 prot_P09110 [extracellular] + pmet_HMR_3398 [mitochondria] → 7 acetyl-CoA [mitochondria] + 5 FADH2 [mitochondria] + 6 H+ [mitochondria] + 6 NADH [mitochondria]
   Genes: ACAA1

61. (No2)
   9.1726e-07 prot_Q99714 [extracellular] + pmet_HMR_3398 [mitochondria] → 7 acetyl-CoA [mitochondria] + 5 FADH2 [mitochondria] + 6 H+ [mitochondria] + 6 NADH [mitochondria]
   Genes: HSD17B10

62. (No3)
   6.825e-06 prot_P49748 [extracellular] + pmet_HMR_3398 [mitochondria] → 7 acetyl-CoA [mitochondria] + 5 FADH2 [mitochondria] + 6 H+ [mitochondria] + 6 NADH [mitochondria]
   Genes: ACADVL

63. (No4)
   2.3837e-06 prot_P40939 [extracellular] + pmet_HMR_3398 [mitochondria] → 7 acetyl-CoA [mitochondria] + 5 FADH2 [mitochondria] + 6 H+ [mitochondria] + 6 NADH [mitochondria]
   Genes: HADHA

64. (No5)
   1.4468e-05 prot_P11310 [extracellular] + pmet_HMR_3398 [mitochondria] → 7 acetyl-CoA [mitochondria] + 5 FADH2 [mitochondria] + 6 H+ [mitochondria] + 6 NADH [mitochondria]
   Genes: ACADM

65. (No6)
   4.9017e-08 prot_P30084 [extracellular] + pmet_HMR_3398 [mitochondria] → 7 acetyl-CoA [mitochondria] + 5 FADH2 [mitochondria] + 6 H+ [mitochondria] + 6 NADH [mitochondria]
   Genes: ECHS1

66. (No7)
   1.8769e-05 prot_P55084 [extracellular] + pmet_HMR_3398 [mitochondria] → 7 acetyl-CoA [mitochondria] + 5 FADH2 [mitochondria] + 6 H+ [mitochondria] + 6 NADH [mitochondria]
   Genes: HADHB

67. (No8)
   9.1726e-07 prot_Q16836 [extracellular] + pmet_HMR_3398 [mitochondria] → 7 acetyl-CoA [mitochondria] + 5 FADH2 [mitochondria] + 6 H+ [mitochondria] + 6 NADH [mitochondria]
   Genes: HADH

68. (No9)
   1.8769e-05 prot_P42765 [extracellular] + pmet_HMR_3398 [mitochondria] → 7 acetyl-CoA [mitochondria] + 5 FADH2 [mitochondria] + 6 H+ [mitochondria] + 6 NADH [mitochondria]
   Genes: ACAA2

69. (No10)
   2.8637e-08 prot_Q9H845 [extracellular] + pmet_HMR_3398 [mitochondria] → 7 acetyl-CoA [mitochondria] + 5 FADH2 [mitochondria] + 6 H+ [mitochondria] + 6 NADH [mitochondria]
   Genes: ACAD9

70. (arm)
   (13Z)-octadecenoyl-CoA + 8 CoA + 7 FAD + 8 H2O + 8 NAD+ → pmet_HMR_3406  (mitochondria)
   Genes: ACAA1 or HSD17B10 or ACADVL or HADHA or ACADM or ECHS1 or HADHB or HADH or ACAA2 or ACAD9

71. (No1)
   1.8769e-05 prot_P09110 [extracellular] + pmet_HMR_3406 [mitochondria] → 9 acetyl-CoA [mitochondria] + 7 FADH2 [mitochondria] + 8 H+ [mitochondria] + 8 NADH [mitochondria]
   Genes: ACAA1

72. (No2)
   1.223e-06 prot_Q99714 [extracellular] + pmet_HMR_3406 [mitochondria] → 9 acetyl-CoA [mitochondria] + 7 FADH2 [mitochondria] + 8 H+ [mitochondria] + 8 NADH [mitochondria]
   Genes: HSD17B10

73. (No3)
   6.825e-06 prot_P49748 [extracellular] + pmet_HMR_3406 [mitochondria] → 9 acetyl-CoA [mitochondria] + 7 FADH2 [mitochondria] + 8 H+ [mitochondria] + 8 NADH [mitochondria]
   Genes: ACADVL

74. (No4)
   2.3837e-06 prot_P40939 [extracellular] + pmet_HMR_3406 [mitochondria] → 9 acetyl-CoA [mitochondria] + 7 FADH2 [mitochondria] + 8 H+ [mitochondria] + 8 NADH [mitochondria]
   Genes: HADHA

75. (No5)
   1.4468e-05 prot_P11310 [extracellular] + pmet_HMR_3406 [mitochondria] → 9 acetyl-CoA [mitochondria] + 7 FADH2 [mitochondria] + 8 H+ [mitochondria] + 8 NADH [mitochondria]
   Genes: ACADM

76. (No6)
   4.9017e-08 prot_P30084 [extracellular] + pmet_HMR_3406 [mitochondria] → 9 acetyl-CoA [mitochondria] + 7 FADH2 [mitochondria] + 8 H+ [mitochondria] + 8 NADH [mitochondria]
   Genes: ECHS1

77. (No7)
   1.8769e-05 prot_P55084 [extracellular] + pmet_HMR_3406 [mitochondria] → 9 acetyl-CoA [mitochondria] + 7 FADH2 [mitochondria] + 8 H+ [mitochondria] + 8 NADH [mitochondria]
   Genes: HADHB

78. (No8)
   1.223e-06 prot_Q16836 [extracellular] + pmet_HMR_3406 [mitochondria] → 9 acetyl-CoA [mitochondria] + 7 FADH2 [mitochondria] + 8 H+ [mitochondria] + 8 NADH [mitochondria]
   Genes: HADH

79. (No9)
   1.8769e-05 prot_P42765 [extracellular] + pmet_HMR_3406 [mitochondria] → 9 acetyl-CoA [mitochondria] + 7 FADH2 [mitochondria] + 8 H+ [mitochondria] + 8 NADH [mitochondria]
   Genes: ACAA2

80. (No10)
   2.8637e-08 prot_Q9H845 [extracellular] + pmet_HMR_3406 [mitochondria] → 9 acetyl-CoA [mitochondria] + 7 FADH2 [mitochondria] + 8 H+ [mitochondria] + 8 NADH [mitochondria]
   Genes: ACAD9

81. (arm)
   (9E)-octadecenoyl-CoA + 8 CoA + 7 FAD + 8 H2O + 8 NAD+ → pmet_HMR_3407  (mitochondria)
   Genes: ACAA1 or HSD17B10 or ACADVL or HADHA or ACADM or ECHS1 or HADHB or HADH or ACAA2 or ACAD9

82. (No1)
   1.8769e-05 prot_P09110 [extracellular] + pmet_HMR_3407 [mitochondria] → 9 acetyl-CoA [mitochondria] + 7 FADH2 [mitochondria] + 8 H+ [mitochondria] + 8 NADH [mitochondria]
   Genes: ACAA1

83. (No2)
   1.223e-06 prot_Q99714 [extracellular] + pmet_HMR_3407 [mitochondria] → 9 acetyl-CoA [mitochondria] + 7 FADH2 [mitochondria] + 8 H+ [mitochondria] + 8 NADH [mitochondria]
   Genes: HSD17B10

84. (No3)
   6.825e-06 prot_P49748 [extracellular] + pmet_HMR_3407 [mitochondria] → 9 acetyl-CoA [mitochondria] + 7 FADH2 [mitochondria] + 8 H+ [mitochondria] + 8 NADH [mitochondria]
   Genes: ACADVL

85. (No4)
   2.3837e-06 prot_P40939 [extracellular] + pmet_HMR_3407 [mitochondria] → 9 acetyl-CoA [mitochondria] + 7 FADH2 [mitochondria] + 8 H+ [mitochondria] + 8 NADH [mitochondria]
   Genes: HADHA

86. (No5)
   1.4468e-05 prot_P11310 [extracellular] + pmet_HMR_3407 [mitochondria] → 9 acetyl-CoA [mitochondria] + 7 FADH2 [mitochondria] + 8 H+ [mitochondria] + 8 NADH [mitochondria]
   Genes: ACADM

87. (No6)
   4.9017e-08 prot_P30084 [extracellular] + pmet_HMR_3407 [mitochondria] → 9 acetyl-CoA [mitochondria] + 7 FADH2 [mitochondria] + 8 H+ [mitochondria] + 8 NADH [mitochondria]
   Genes: ECHS1

88. (No7)
   1.8769e-05 prot_P55084 [extracellular] + pmet_HMR_3407 [mitochondria] → 9 acetyl-CoA [mitochondria] + 7 FADH2 [mitochondria] + 8 H+ [mitochondria] + 8 NADH [mitochondria]
   Genes: HADHB

89. (No8)
   1.223e-06 prot_Q16836 [extracellular] + pmet_HMR_3407 [mitochondria] → 9 acetyl-CoA [mitochondria] + 7 FADH2 [mitochondria] + 8 H+ [mitochondria] + 8 NADH [mitochondria]
   Genes: HADH

90. (No9)
   1.8769e-05 prot_P42765 [extracellular] + pmet_HMR_3407 [mitochondria] → 9 acetyl-CoA [mitochondria] + 7 FADH2 [mitochondria] + 8 H+ [mitochondria] + 8 NADH [mitochondria]
   Genes: ACAA2

91. (No10)
   2.8637e-08 prot_Q9H845 [extracellular] + pmet_HMR_3407 [mitochondria] → 9 acetyl-CoA [mitochondria] + 7 FADH2 [mitochondria] + 8 H+ [mitochondria] + 8 NADH [mitochondria]
   Genes: ACAD9

92. (arm)
   (7Z)-octadecenoyl-CoA + 8 CoA + 7 FAD + 8 H2O + 8 NAD+ → pmet_HMR_3408  (mitochondria)
   Genes: ACAA1 or HSD17B10 or ACADVL or HADHA or ACADM or ECHS1 or HADHB or HADH or ACAA2 or ACAD9

93. (No1)
   1.8769e-05 prot_P09110 [extracellular] + pmet_HMR_3408 [mitochondria] → 9 acetyl-CoA [mitochondria] + 7 FADH2 [mitochondria] + 8 H+ [mitochondria] + 8 NADH [mitochondria]
   Genes: ACAA1

94. (No2)
   1.223e-06 prot_Q99714 [extracellular] + pmet_HMR_3408 [mitochondria] → 9 acetyl-CoA [mitochondria] + 7 FADH2 [mitochondria] + 8 H+ [mitochondria] + 8 NADH [mitochondria]
   Genes: HSD17B10

95. (No3)
   6.825e-06 prot_P49748 [extracellular] + pmet_HMR_3408 [mitochondria] → 9 acetyl-CoA [mitochondria] + 7 FADH2 [mitochondria] + 8 H+ [mitochondria] + 8 NADH [mitochondria]
   Genes: ACADVL

96. (No4)
   2.3837e-06 prot_P40939 [extracellular] + pmet_HMR_3408 [mitochondria] → 9 acetyl-CoA [mitochondria] + 7 FADH2 [mitochondria] + 8 H+ [mitochondria] + 8 NADH [mitochondria]
   Genes: HADHA

97. (No5)
   1.4468e-05 prot_P11310 [extracellular] + pmet_HMR_3408 [mitochondria] → 9 acetyl-CoA [mitochondria] + 7 FADH2 [mitochondria] + 8 H+ [mitochondria] + 8 NADH [mitochondria]
   Genes: ACADM

98. (No6)
   4.9017e-08 prot_P30084 [extracellular] + pmet_HMR_3408 [mitochondria] → 9 acetyl-CoA [mitochondria] + 7 FADH2 [mitochondria] + 8 H+ [mitochondria] + 8 NADH [mitochondria]
   Genes: ECHS1

99. (No7)
   1.8769e-05 prot_P55084 [extracellular] + pmet_HMR_3408 [mitochondria] → 9 acetyl-CoA [mitochondria] + 7 FADH2 [mitochondria] + 8 H+ [mitochondria] + 8 NADH [mitochondria]
   Genes: HADHB

100. (No8)
   1.223e-06 prot_Q16836 [extracellular] + pmet_HMR_3408 [mitochondria] → 9 acetyl-CoA [mitochondria] + 7 FADH2 [mitochondria] + 8 H+ [mitochondria] + 8 NADH [mitochondria]
   Genes: HADH

101. (No9)
   1.8769e-05 prot_P42765 [extracellular] + pmet_HMR_3408 [mitochondria] → 9 acetyl-CoA [mitochondria] + 7 FADH2 [mitochondria] + 8 H+ [mitochondria] + 8 NADH [mitochondria]
   Genes: ACAA2

102. (No10)
   2.8637e-08 prot_Q9H845 [extracellular] + pmet_HMR_3408 [mitochondria] → 9 acetyl-CoA [mitochondria] + 7 FADH2 [mitochondria] + 8 H+ [mitochondria] + 8 NADH [mitochondria]
   Genes: ACAD9

103. (arm)
   (6Z,9Z)-octadecadienoyl-CoA + 8 CoA + 6 FAD + 8 H2O + 8 NAD+ → pmet_HMR_3409  (mitochondria)
   Genes: ACAA1 or HSD17B10 or ACADVL or HADHA or ACADM or ECHS1 or HADHB or HADH or ACAA2 or ACAD9

104. (No1)
   1.8769e-05 prot_P09110 [extracellular] + pmet_HMR_3409 [mitochondria] → 9 acetyl-CoA [mitochondria] + 6 FADH2 [mitochondria] + 8 H+ [mitochondria] + 8 NADH [mitochondria]
   Genes: ACAA1

105. (No2)
   1.223e-06 prot_Q99714 [extracellular] + pmet_HMR_3409 [mitochondria] → 9 acetyl-CoA [mitochondria] + 6 FADH2 [mitochondria] + 8 H+ [mitochondria] + 8 NADH [mitochondria]
   Genes: HSD17B10

106. (No3)
   6.825e-06 prot_P49748 [extracellular] + pmet_HMR_3409 [mitochondria] → 9 acetyl-CoA [mitochondria] + 6 FADH2 [mitochondria] + 8 H+ [mitochondria] + 8 NADH [mitochondria]
   Genes: ACADVL

107. (No4)
   2.3837e-06 prot_P40939 [extracellular] + pmet_HMR_3409 [mitochondria] → 9 acetyl-CoA [mitochondria] + 6 FADH2 [mitochondria] + 8 H+ [mitochondria] + 8 NADH [mitochondria]
   Genes: HADHA

108. (No5)
   1.4468e-05 prot_P11310 [extracellular] + pmet_HMR_3409 [mitochondria] → 9 acetyl-CoA [mitochondria] + 6 FADH2 [mitochondria] + 8 H+ [mitochondria] + 8 NADH [mitochondria]
   Genes: ACADM

109. (No6)
   4.9017e-08 prot_P30084 [extracellular] + pmet_HMR_3409 [mitochondria] → 9 acetyl-CoA [mitochondria] + 6 FADH2 [mitochondria] + 8 H+ [mitochondria] + 8 NADH [mitochondria]
   Genes: ECHS1

110. (No7)
   1.8769e-05 prot_P55084 [extracellular] + pmet_HMR_3409 [mitochondria] → 9 acetyl-CoA [mitochondria] + 6 FADH2 [mitochondria] + 8 H+ [mitochondria] + 8 NADH [mitochondria]
   Genes: HADHB

111. (No8)
   1.223e-06 prot_Q16836 [extracellular] + pmet_HMR_3409 [mitochondria] → 9 acetyl-CoA [mitochondria] + 6 FADH2 [mitochondria] + 8 H+ [mitochondria] + 8 NADH [mitochondria]
   Genes: HADH

112. (No9)
   1.8769e-05 prot_P42765 [extracellular] + pmet_HMR_3409 [mitochondria] → 9 acetyl-CoA [mitochondria] + 6 FADH2 [mitochondria] + 8 H+ [mitochondria] + 8 NADH [mitochondria]
   Genes: ACAA2

113. (No10)
   2.8637e-08 prot_Q9H845 [extracellular] + pmet_HMR_3409 [mitochondria] → 9 acetyl-CoA [mitochondria] + 6 FADH2 [mitochondria] + 8 H+ [mitochondria] + 8 NADH [mitochondria]
   Genes: ACAD9

114. (arm)
   9-eicosenoyl-CoA + 9 CoA + 8 FAD + 9 H2O + 9 NAD+ → pmet_HMR_3411  (mitochondria)
   Genes: ACAA1 or HSD17B10 or ACADVL or HADHA or ACADM or ECHS1 or HADHB or HADH or ACAA2 or ACAD9

115. (No1)
   1.8769e-05 prot_P09110 [extracellular] + pmet_HMR_3411 [mitochondria] → 10 acetyl-CoA [mitochondria] + 8 FADH2 [mitochondria] + 9 H+ [mitochondria] + 9 NADH [mitochondria]
   Genes: ACAA1

116. (No2)
   1.3759e-06 prot_Q99714 [extracellular] + pmet_HMR_3411 [mitochondria] → 10 acetyl-CoA [mitochondria] + 8 FADH2 [mitochondria] + 9 H+ [mitochondria] + 9 NADH [mitochondria]
   Genes: HSD17B10

117. (No3)
   6.825e-06 prot_P49748 [extracellular] + pmet_HMR_3411 [mitochondria] → 10 acetyl-CoA [mitochondria] + 8 FADH2 [mitochondria] + 9 H+ [mitochondria] + 9 NADH [mitochondria]
   Genes: ACADVL

118. (No4)
   2.3837e-06 prot_P40939 [extracellular] + pmet_HMR_3411 [mitochondria] → 10 acetyl-CoA [mitochondria] + 8 FADH2 [mitochondria] + 9 H+ [mitochondria] + 9 NADH [mitochondria]
   Genes: HADHA

119. (No5)
   1.4468e-05 prot_P11310 [extracellular] + pmet_HMR_3411 [mitochondria] → 10 acetyl-CoA [mitochondria] + 8 FADH2 [mitochondria] + 9 H+ [mitochondria] + 9 NADH [mitochondria]
   Genes: ACADM

120. (No6)
   4.9017e-08 prot_P30084 [extracellular] + pmet_HMR_3411 [mitochondria] → 10 acetyl-CoA [mitochondria] + 8 FADH2 [mitochondria] + 9 H+ [mitochondria] + 9 NADH [mitochondria]
   Genes: ECHS1

121. (No7)
   1.8769e-05 prot_P55084 [extracellular] + pmet_HMR_3411 [mitochondria] → 10 acetyl-CoA [mitochondria] + 8 FADH2 [mitochondria] + 9 H+ [mitochondria] + 9 NADH [mitochondria]
   Genes: HADHB

122. (No8)
   1.3759e-06 prot_Q16836 [extracellular] + pmet_HMR_3411 [mitochondria] → 10 acetyl-CoA [mitochondria] + 8 FADH2 [mitochondria] + 9 H+ [mitochondria] + 9 NADH [mitochondria]
   Genes: HADH

123. (No9)
   1.8769e-05 prot_P42765 [extracellular] + pmet_HMR_3411 [mitochondria] → 10 acetyl-CoA [mitochondria] + 8 FADH2 [mitochondria] + 9 H+ [mitochondria] + 9 NADH [mitochondria]
   Genes: ACAA2

124. (No10)
   2.8637e-08 prot_Q9H845 [extracellular] + pmet_HMR_3411 [mitochondria] → 10 acetyl-CoA [mitochondria] + 8 FADH2 [mitochondria] + 9 H+ [mitochondria] + 9 NADH [mitochondria]
   Genes: ACAD9

125. (arm)
   (8Z,11Z)-eicosadienoyl-CoA + 9 CoA + 7 FAD + 9 H2O + 9 NAD+ → pmet_HMR_3413  (mitochondria)
   Genes: ACAA1 or HSD17B10 or ACADVL or HADHA or ACADM or ECHS1 or HADHB or HADH or ACAA2 or ACAD9

126. (No1)
   1.8769e-05 prot_P09110 [extracellular] + pmet_HMR_3413 [mitochondria] → 10 acetyl-CoA [mitochondria] + 7 FADH2 [mitochondria] + 9 H+ [mitochondria] + 9 NADH [mitochondria]
   Genes: ACAA1

127. (No2)
   1.3759e-06 prot_Q99714 [extracellular] + pmet_HMR_3413 [mitochondria] → 10 acetyl-CoA [mitochondria] + 7 FADH2 [mitochondria] + 9 H+ [mitochondria] + 9 NADH [mitochondria]
   Genes: HSD17B10

128. (No3)
   6.825e-06 prot_P49748 [extracellular] + pmet_HMR_3413 [mitochondria] → 10 acetyl-CoA [mitochondria] + 7 FADH2 [mitochondria] + 9 H+ [mitochondria] + 9 NADH [mitochondria]
   Genes: ACADVL

129. (No4)
   2.3837e-06 prot_P40939 [extracellular] + pmet_HMR_3413 [mitochondria] → 10 acetyl-CoA [mitochondria] + 7 FADH2 [mitochondria] + 9 H+ [mitochondria] + 9 NADH [mitochondria]
   Genes: HADHA

130. (No5)
   1.4468e-05 prot_P11310 [extracellular] + pmet_HMR_3413 [mitochondria] → 10 acetyl-CoA [mitochondria] + 7 FADH2 [mitochondria] + 9 H+ [mitochondria] + 9 NADH [mitochondria]
   Genes: ACADM

131. (No6)
   4.9017e-08 prot_P30084 [extracellular] + pmet_HMR_3413 [mitochondria] → 10 acetyl-CoA [mitochondria] + 7 FADH2 [mitochondria] + 9 H+ [mitochondria] + 9 NADH [mitochondria]
   Genes: ECHS1

132. (No7)
   1.8769e-05 prot_P55084 [extracellular] + pmet_HMR_3413 [mitochondria] → 10 acetyl-CoA [mitochondria] + 7 FADH2 [mitochondria] + 9 H+ [mitochondria] + 9 NADH [mitochondria]
   Genes: HADHB

133. (No8)
   1.3759e-06 prot_Q16836 [extracellular] + pmet_HMR_3413 [mitochondria] → 10 acetyl-CoA [mitochondria] + 7 FADH2 [mitochondria] + 9 H+ [mitochondria] + 9 NADH [mitochondria]
   Genes: HADH

134. (No9)
   1.8769e-05 prot_P42765 [extracellular] + pmet_HMR_3413 [mitochondria] → 10 acetyl-CoA [mitochondria] + 7 FADH2 [mitochondria] + 9 H+ [mitochondria] + 9 NADH [mitochondria]
   Genes: ACAA2

135. (No10)
   2.8637e-08 prot_Q9H845 [extracellular] + pmet_HMR_3413 [mitochondria] → 10 acetyl-CoA [mitochondria] + 7 FADH2 [mitochondria] + 9 H+ [mitochondria] + 9 NADH [mitochondria]
   Genes: ACAD9

136. (arm)
   (5Z,8Z,11Z)-eicosatrienoyl-CoA + 9 CoA + 6 FAD + 9 H2O + 9 NAD+ → pmet_HMR_3414  (mitochondria)
   Genes: ACAA1 or HSD17B10 or ACADVL or HADHA or ACADM or ECHS1 or HADHB or HADH or ACAA2 or ACAD9

137. (No1)
   1.8769e-05 prot_P09110 [extracellular] + pmet_HMR_3414 [mitochondria] → 10 acetyl-CoA [mitochondria] + 6 FADH2 [mitochondria] + 9 H+ [mitochondria] + 9 NADH [mitochondria]
   Genes: ACAA1

138. (No2)
   1.3759e-06 prot_Q99714 [extracellular] + pmet_HMR_3414 [mitochondria] → 10 acetyl-CoA [mitochondria] + 6 FADH2 [mitochondria] + 9 H+ [mitochondria] + 9 NADH [mitochondria]
   Genes: HSD17B10

139. (No3)
   6.825e-06 prot_P49748 [extracellular] + pmet_HMR_3414 [mitochondria] → 10 acetyl-CoA [mitochondria] + 6 FADH2 [mitochondria] + 9 H+ [mitochondria] + 9 NADH [mitochondria]
   Genes: ACADVL

140. (No4)
   2.3837e-06 prot_P40939 [extracellular] + pmet_HMR_3414 [mitochondria] → 10 acetyl-CoA [mitochondria] + 6 FADH2 [mitochondria] + 9 H+ [mitochondria] + 9 NADH [mitochondria]
   Genes: HADHA

141. (No5)
   1.4468e-05 prot_P11310 [extracellular] + pmet_HMR_3414 [mitochondria] → 10 acetyl-CoA [mitochondria] + 6 FADH2 [mitochondria] + 9 H+ [mitochondria] + 9 NADH [mitochondria]
   Genes: ACADM

142. (No6)
   4.9017e-08 prot_P30084 [extracellular] + pmet_HMR_3414 [mitochondria] → 10 acetyl-CoA [mitochondria] + 6 FADH2 [mitochondria] + 9 H+ [mitochondria] + 9 NADH [mitochondria]
   Genes: ECHS1

143. (No7)
   1.8769e-05 prot_P55084 [extracellular] + pmet_HMR_3414 [mitochondria] → 10 acetyl-CoA [mitochondria] + 6 FADH2 [mitochondria] + 9 H+ [mitochondria] + 9 NADH [mitochondria]
   Genes: HADHB

144. (No8)
   1.3759e-06 prot_Q16836 [extracellular] + pmet_HMR_3414 [mitochondria] → 10 acetyl-CoA [mitochondria] + 6 FADH2 [mitochondria] + 9 H+ [mitochondria] + 9 NADH [mitochondria]
   Genes: HADH

145. (No9)
   1.8769e-05 prot_P42765 [extracellular] + pmet_HMR_3414 [mitochondria] → 10 acetyl-CoA [mitochondria] + 6 FADH2 [mitochondria] + 9 H+ [mitochondria] + 9 NADH [mitochondria]
   Genes: ACAA2

146. (No10)
   2.8637e-08 prot_Q9H845 [extracellular] + pmet_HMR_3414 [mitochondria] → 10 acetyl-CoA [mitochondria] + 6 FADH2 [mitochondria] + 9 H+ [mitochondria] + 9 NADH [mitochondria]
   Genes: ACAD9

147. (arm)
   (11Z)-docosenoyl-CoA + 10 CoA + 9 FAD + 10 H2O + 10 NAD+ → pmet_HMR_3416  (mitochondria)
   Genes: ACAA1 or HSD17B10 or ACADVL or HADHA or ACADM or ECHS1 or HADHB or HADH or ACAA2 or ACAD9

148. (No1)
   1.8769e-05 prot_P09110 [extracellular] + pmet_HMR_3416 [mitochondria] → 11 acetyl-CoA [mitochondria] + 9 FADH2 [mitochondria] + 10 H+ [mitochondria] + 10 NADH [mitochondria]
   Genes: ACAA1

149. (No2)
   1.5288e-06 prot_Q99714 [extracellular] + pmet_HMR_3416 [mitochondria] → 11 acetyl-CoA [mitochondria] + 9 FADH2 [mitochondria] + 10 H+ [mitochondria] + 10 NADH [mitochondria]
   Genes: HSD17B10

150. (No3)
   6.825e-06 prot_P49748 [extracellular] + pmet_HMR_3416 [mitochondria] → 11 acetyl-CoA [mitochondria] + 9 FADH2 [mitochondria] + 10 H+ [mitochondria] + 10 NADH [mitochondria]
   Genes: ACADVL

151. (No4)
   2.3837e-06 prot_P40939 [extracellular] + pmet_HMR_3416 [mitochondria] → 11 acetyl-CoA [mitochondria] + 9 FADH2 [mitochondria] + 10 H+ [mitochondria] + 10 NADH [mitochondria]
   Genes: HADHA

152. (No5)
   1.4468e-05 prot_P11310 [extracellular] + pmet_HMR_3416 [mitochondria] → 11 acetyl-CoA [mitochondria] + 9 FADH2 [mitochondria] + 10 H+ [mitochondria] + 10 NADH [mitochondria]
   Genes: ACADM

153. (No6)
   4.9017e-08 prot_P30084 [extracellular] + pmet_HMR_3416 [mitochondria] → 11 acetyl-CoA [mitochondria] + 9 FADH2 [mitochondria] + 10 H+ [mitochondria] + 10 NADH [mitochondria]
   Genes: ECHS1

154. (No7)
   1.8769e-05 prot_P55084 [extracellular] + pmet_HMR_3416 [mitochondria] → 11 acetyl-CoA [mitochondria] + 9 FADH2 [mitochondria] + 10 H+ [mitochondria] + 10 NADH [mitochondria]
   Genes: HADHB

155. (No8)
   1.5288e-06 prot_Q16836 [extracellular] + pmet_HMR_3416 [mitochondria] → 11 acetyl-CoA [mitochondria] + 9 FADH2 [mitochondria] + 10 H+ [mitochondria] + 10 NADH [mitochondria]
   Genes: HADH

156. (No9)
   1.8769e-05 prot_P42765 [extracellular] + pmet_HMR_3416 [mitochondria] → 11 acetyl-CoA [mitochondria] + 9 FADH2 [mitochondria] + 10 H+ [mitochondria] + 10 NADH [mitochondria]
   Genes: ACAA2